One subsystem of 1414851.3 (emmamglass/ProbioticsAndWomensHealth), a genome-scale metabolic model of Pelistega indica: 25 reactions and 44 genes.
The model file names no subsystems; reactions are grouped by the subsystem or pathway that their identifiers have in BiGG, VMH, KEGG or MetaCyc, so a group may be only a fragment of its pathway.
Gene identifiers with a prefix, such as amim:MIM_c39370, appear to be sequence matches in KEGG and can belong to other species.

- D-Glucose <=> beta-D-Glucose in the cytosol. Aldose 1-epimerase (EC 5.1.3.3), encoded by amim:MIM_c39370.
- ATP + beta-D-Glucose <=> ADP + H+ + beta-D-Glucose 6-phosphate in the cytosol. Glucokinase (EC 2.7.1.1, 2.7.1.2), encoded by masw:AM586_23275.
- D-glucose-6-phosphate <=> beta-D-Glucose 6-phosphate in the cytosol. Glucose-6-Phosphate Isomerase (EC 5.1.3.15, 5.3.1.9), encoded by amim:MIM_c06820 or splb:SFPGR_17730 or xci:XCAW_04662 or stek:AXG53_18125 or xva:C7V42_21905.
- beta-D-Glucose 6-phosphate <=> D-fructose-6-phosphate in the cytosol. Glucose-6-Phosphate Isomerase (EC 5.3.1.9), encoded by amim:MIM_c06820.
- Ethanol + Pyrroloquinoline-quinone => Acetaldehyde + PQQH2 in the cytosol. Ethanol:Cytochrome C Oxidoreductase (EC 1.1.2.8), encoded by bbet:F8237_25250.
- NAD + Ethanol <=> NADH + H+ + Acetaldehyde in the cytosol. ALCOHOL-DEHYDROG-RXN (EC 1.1.1.1, 1.1.1.71), encoded by our:CEQ07_11495 or trb:HB776_05105 or nic:DSQ20_07550 or bts:Btus_1061.
- H2O + NAD + Acetaldehyde <=> NADH + Acetate + 2 H+ in the cytosol. Aldehyde Dehydrogenase, Putative (Aldh) (EC 1.2.1.3, 1.2.1.5), encoded by tas:TASI_1057 or asw:CVS48_10235 or mpc:Mar181_3454.
- ATP + CoA + Acetate => PPi + AMP + Acetyl-CoA + H+ in the cytosol. Acetyl-Coa Synthetase (EC 6.2.1.1), encoded by lhk:LHK_01225 or aka:TKWG_15850 or ifl:C1H71_11630.
- Acetyl-CoA + Dihydrolipoamide <=> CoA + S-Acetyldihydrolipoamide in the cytosol. DIHYDLIPACETRANS-RXN (EC 2.3.1.12), encoded by dor:Desor_4331 or our:CEQ07_06005.
- Lipoamide + 2-Hydroxyethyl-ThPP <=> TPP + S-Acetyldihydrolipoamide in the cytosol. 2-(alpha-Hydroxyethyl)thiamine diphosphate:lipoamide (EC 1.2.4.1), encoded by tas:TASI_0903.
- Pyruvate + TPP + H+ => CO2 + 2-Hydroxyethyl-ThPP in the cytosol. pyruvate dehydrogenase E1 component alpha subunit (EC 1.2.4.1, 2.2.1.6, 4.1.1.1), encoded by our:CEQ07_11500 or tas:TASI_0903 or rub:GBA63_11955 or amim:MIM_c11880 or amim:MIM_c11870.
- ATP + CoA + Acetate <=> ADP + Phosphate + Acetyl-CoA in the cytosol. Acetate--Coa Ligase (Adp-Forming) (EC 6.2.1.13), encoded by tsi:TSIB_0147.
- Dihydrolipoamide-E + NAD <=> Enzyme N6-(lipoyl)lysine + NADH + H+ in the cytosol. Enzyme N6-(Dihydrolipoyl)Lysine:Nad+ Oxidoreductase; Dihydrolipoyl Dehydrogenase (EC 1.8.1.4), encoded by aka:TKWG_16520 or achb:DVB37_10305 or bpe:BP1126 or cpb:Cphamn1_1045 or kga:ST1E_0785.
- Glucose-1-phosphate <=> D-glucose-6-phosphate in the cytosol. Phosphoglucomutase (EC 5.4.2.2, 5.4.2.5), encoded by amim:MIM_c32500 or salx:SALLE_v1c03860.
- ATP + 3-Phosphoglycerate <=> 1,3-Bisphospho-D-glycerate + ADP in the cytosol. 3-PGK (EC 2.7.2.3), encoded by aka:TKWG_07210 or hrb:Hrubri_0636.
- NAD + Phosphate + Glyceraldehyde3-phosphate <=> NADH + H+ + 1,3-Bisphospho-D-glycerate in the cytosol. 3-phosphoglyceraldehyde dehydrogenase (EC 1.2.1.12, 1.2.1.59), encoded by our:CEQ07_02670.
- 1,6-di-O-phosphonato-beta-D-fructofuranose <=> Glycerone-phosphate + Glyceraldehyde3-phosphate in the cytosol. 1,6-Diphosphofructose aldolase (EC 4.1.2.13), encoded by teq:TEQUI_0348 or pbb:AKN87_08145.
- Glyceraldehyde3-phosphate <=> Glycerone-phosphate in the cytosol. Triosephosphate Isomerase (EC 5.3.1.1), encoded by btrm:SAMEA390648700194.
- H2O + 1,6-di-O-phosphonato-beta-D-fructofuranose <=> Phosphate + 6-O-phosphonato-beta-D-fructofuranose in the cytosol. D-fructose 1,6-diphosphatase (EC 3.1.3.11), encoded by amim:MIM_c23250 or ppk:U875_07000.
- 6-O-phosphonato-alpha-D-glucopyranose <=> 6-O-phosphonato-beta-D-fructofuranose in the cytosol. RXN-6182 (EC 5.3.1.9), encoded by amim:MIM_c06820.
- 3-Phosphoglycerate <=> 2-Phospho-D-glycerate in the cytosol. 2-Phospho-D-glycerate 2,3-phosphomutase (EC 5.4.2.1, 5.4.2.11, 5.4.2.12), encoded by aka:TKWG_04750.
- 2-Phospho-D-glycerate <=> H2O + Phosphoenolpyruvate in the cytosol. 14-3-2-protein (EC 4.2.1.11), encoded by odi:ODI_R1470.
- Oxaloacetate + GTP <=> CO2 + GDP + Phosphoenolpyruvate in the cytosol. Gtp:Oxaloacetate Carboxy-Lyase (Adding Gtp;Phosphoenolpyruvate-Forming) (EC 4.1.1.32), encoded by tbm:BK010_04020.
- Oxaloacetate + ITP => CO2 + Phosphoenolpyruvate + IDP in the cytosol. Itp:Oxaloacetate Carboxy-Lyase (Adding Itp; Phosphoenolpyruvate-Forming) (EC 4.1.1.32), encoded by tbm:BK010_04020.
- ATP + ALPHA-D-GLUCOSE <=> ADP + H+ + 6-O-phosphonato-alpha-D-glucopyranose in the cytosol. ATP:alpha-D-glucose 6-phosphotransferase (EC 2.7.1.1, 2.7.1.2), encoded by masw:AM586_23275.

Subsystem: Glycolysis / Gluconeogenesis